Nitrogen metabolism in Tepidanaerobacter acetatoxydans Re1
Subsystem of KBase model GCF_000328765.2, a genome-scale metabolic model of Tepidanaerobacter acetatoxydans Re1. It holds 3 reactions and 1 gene.
The model file names no subsystems; reactions are grouped by the subsystem or pathway that their identifiers have in BiGG, VMH, KEGG or MetaCyc, so a group may be only a fragment of its pathway.

reaction | equation | compartment | EC | gene rule | PMID
ammonium-hydroxide:NADP+ oxidoreductase | 3 NADH + 5 H+ + Nitrite => 2 H2O + 3 NAD + NH3 | cytosol | 1.6.6.-, 1.7.1.15, 1.7.1.4 | TEPIRE1_RS01785 | -
Nitrite reductase (NAD(P)H) | 3 NADPH + 5 H+ + Nitrite => 2 H2O + 3 NADP + NH3 | cytosol | 1.7.1.4 | TEPIRE1_RS01785 | -
carbonate hydro-lyase (carbon-dioxide-forming) | H2O + CO2 => H+ + H2CO3 | cytosol | 4.2.1.1 | - | -